Taurine and hypotaurine metabolism in Maribacter sp. (strain HTCC2170 / KCCM 42371)
Subsystem of Path2Models BMID000000141001, a genome-scale metabolic model of Maribacter sp. (strain HTCC2170 / KCCM 42371). It holds 5 reactions and 12 genes.
The model assigns no subsystems; reactions are grouped by the KEGG pathway of their KEGG reaction, so a group may be only a fragment of its pathway. Arrows are two-way because the pipeline did not curate directions.

- H2O + L-alanine zwitterion + NAD(+) <=> H(+) + NADH(2-) + NH4(+) + pyruvate in the intracellular. L-Alanine:NAD+ oxidoreductase (deaminating) (EC 1.4.1.1), encoded by FB2170_10836 or MetaCyc_GH3X_2417_MONOMER. KEGG R00396.
- H2O + NAD(+) + L-glutamate <=> H(+) + NADH(2-) + NH4(+) + 2-oxoglutarate in the intracellular. L-glutamate:NAD+ oxidoreductase (deaminating) (EC 1.4.1.2, 1.4.1.3, 1.4.1.4), encoded by FB2170_07085 or FB2170_16476 or FB2170_16756 or FB2170_17451 or MetaCyc_GH3X_1682_MONOMER. KEGG R00243.
- CoA + acetyl phosphate(2-) <=> acetyl-CoA(4-) + phosphate in the intracellular. acetyl-CoA:phosphate acetyltransferase (EC 2.3.1.8), encoded by FB2170_00385 or MetaCyc_GH3X_354_MONOMER. KEGG R00230.
- taurine + (5-L-Glutamyl)-peptide <=> a peptide + 5-Glutamyl-taurine in the intracellular. (5-L-glutamyl)-peptide:taurine 5-glutamyltransferase (EC 2.3.2.2), encoded by FB2170_15563. KEGG R01687.
- acetyl phosphate(2-) + ADP <=> acetate + ATP in the intracellular. ATP:acetate phosphotransferase (EC 2.7.2.1, 2.7.2.15), encoded by FB2170_00380 or MetaCyc_GH3X_353_MONOMER. KEGG R00315.